AGORA2 Bacillus cereus BAG2X1 3: Tryptophan metabolism
Organism: Bacillus cereus BAG2X1 3
18 reactions and 41 genes.

reaction | equation | compartment | EC | gene rule | PMID
ACACT1r: Acetyl Coenzyme A C-Acetyltransferase | 2 Acetyl-CoA ⇌ Acetoacetyl-CoA + CoA | cytosol | 2.3.1.9 | ICY_RS00080 or (ICY_RS08165 or ICY_RS01520 or ICY_RS06280) or (WP_001077962.1 or WP_001206343.1 or WP_000552065.1 or ICY_RS06280 or ICY_RS01520 or WP_000047975.1 or ICY_RS08165) | -
ANS: anthranilate synthase | chorismate + L-glutamine → anthranilate + L-glutamate + H+ + Pyruvate | cytosol | 4.1.3.27 | 1053181.3.3544_2.peg or 1053181.3.3545_1.peg | -
ANPRT: anthranilate phosphoribosyltransferase | anthranilate + 5-Phospho-alpha-D-ribose 1-diphosphate → Diphosphate + N-(5-Phospho-D-ribosyl)anthranilate | cytosol | 2.4.2.18 | 1053181.3.3543_5.peg | -
PRAI: phosphoribosylanthranilate isomerase | N-(5-Phospho-D-ribosyl)anthranilate ⇌ 1-(2-Carboxyphenylamino)-1-deoxy-D-ribulose 5-phosphate | cytosol | 5.3.1.24 | 1053181.3.3541_6.peg | -
IGPS: indole-3-glycerol-phosphate synthase | 1-(2-Carboxyphenylamino)-1-deoxy-D-ribulose 5-phosphate + H+ → C-(3-Indolyl)-glycerol 3-phosphate + CO2 + H2O | cytosol | 4.1.1.48 | 1053181.3.3542_9.peg | -
TRPS1: tryptophan synthase (indoleglycerol phosphate) | C-(3-Indolyl)-glycerol 3-phosphate + L-serine → Glyceraldehyde 3-phosphate + H2O + L-tryptophan | cytosol | 4.2.1.20 | 1053181.3.3539_10.peg or 1053181.3.3540_11.peg | -
TRPS3r: (1S,2R)-1-C-(indol-3-yl)glycerol 3-phosphate | C-(3-Indolyl)-glycerol 3-phosphate ⇌ Glyceraldehyde 3-phosphate + Indole | cytosol | 4.2.1.20 | (ICY_RS17405 and ICY_RS17400) or ICY_RS04115 | -
TRPS2: tryptophan synthase (indole) | Indole + L-serine → H2O + L-tryptophan | cytosol | 4.2.1.122, 4.2.1.20 | (ICY_RS17400 and ICY_RS17405) or ICY_RS04115 | -
L_TRPCOO: Tryptophan 2-monooxygenase | O2 + L-tryptophan → CO2 + H2O + Indole-3-acetamide | cytosol | 1.13.12.3 | ICY_RS14480 or ICY_RS13850 | -
TRPO2: L-Tryptophan:Oxygen 2, 3-Oxidoreductase (Decyclizing) | O2 + L-tryptophan → N-formyl-L-kynurenine | cytosol | 1.13.11.11, 1.13.11.52 | (WP_000661960.1 or ICY_RS11440) or (ICY_RS11440 or WP_000661960.1) | -
FKYNH: N-Formyl-L-Kynurenine Amidohydrolase | N-formyl-L-kynurenine + H2O → L-kynurenine + Formate + H+ | cytosol | 3.5.1.9 | ICY_RS11435 | -
ANS2: anthranilate synthase 2 | chorismate + Ammonium → anthranilate + H2O + H+ + Pyruvate | cytosol | 4.1.3.27 | (ICY_RS17425 and ICY_RS17430) or (WP_000312641.1 or ICY_RS12815) | -
FEDHPNTOR: 5-(2-Formylethyl)-4,6-dihydroxypicolinate: NADP+ Oxidoreductase | 5-(beta-Formylethyl)-4,6-dihydroxypicolinate + H2O + NADP+ ⇌ 5-(beta-Carboxyethyl)-4,6-dihydroxypicolinate + 2 H+ + NADPH | cytosol | - | ICY_RS07405 or WP_000414858.1 or WP_001290632.1 or ICY_RS12375 | -
FEDHPOR: 5-(2-Formylethyl)-4,6-dihydroxypicolinate: NAD+ Oxidoreductase | 5-(beta-Formylethyl)-4,6-dihydroxypicolinate + H2O + NAD+ ⇌ 5-(beta-Carboxyethyl)-4,6-dihydroxypicolinate + 2 H+ + NADH | cytosol | - | ICY_RS07405 or WP_000414858.1 or ICY_RS12375 or WP_001290632.1 | -
HGLUCL: 3-Hydroxy-L-glutamate 1-carboxy-lyase | 3-Hydroxy-L-glutamate + H+ ⇌ 4-Amino-3-hydroxybutanoate + CO2 | cytosol | - | WP_000747523.1 or ICY_RS18300 | -
HKYNH: 3-Hydroxy-L-Kynurenine Hydrolase | H2O + 3-hydroxy-L-kynurenine → 3-hydroxyanthranilate + L-alanine | cytosol | 3.7.1.3 | ICY_RS11430 or WP_000276271.1 | -
HMR_4227: Catalase | 2 3-hydroxyanthranilate + 4 O2 → Cinnavalininate + 2 Hydrogen peroxide + 4 H+ + 2 superoxide | cytosol | 1.11.1.6 | WP_001003072.1 or ICY_RS17790 or ICY_RS10250 or WP_001069190.1 or ICY_RS26005 | -
PCLAD: Picolinic Acid Decarboxylase | cis,cis-2-amino-3-(3-oxoprop-1-enyl)but-2-enedioate + H+ → 2-aminomuconate 6-semialdehyde(1-) + CO2 | cytosol | 4.1.1.45 | WP_000108816.1 | -